AGORA2 Staphylococcus aureus subsp aureus 21202: Glycolysis/gluconeogenesis
Organism: Staphylococcus aureus subsp aureus 21202
33 reactions and 32 genes.

1. 6-phospho-beta-glucosidase (6PHBG), EC 3.2.1.86
   Water + Salicin 6-phosphate -> 2-(Hydroxymethyl)phenol + D-Glucose 6-phosphate  (cytosol)
   Genes: SA21202_RS09755

2. alpha-D-Glucose 6-phosphate ketol-isomerase (G6PI), EC 5.3.1.9
   D-Glucose 6-phosphate <-> beta-D-glucose 6-phosphate  (cytosol)
   Genes: SA21202_RS16540

3. beta-D-Glucose 6-phosphate ketol-isomerase (G6PI3), EC 5.3.1.9
   beta-D-glucose 6-phosphate <-> D-Fructose 6-phosphate  (cytosol)
   Genes: SA21202_RS16540

4. Phosphofructokinase (PFK), EC 2.7.1.11
   ATP + D-Fructose 6-phosphate -> ADP + D-Fructose 1,6-bisphosphate + proton  (cytosol)
   Genes: 904732.3.2262_22.peg

5. Fructose-Bisphosphate Aldolase (FBA), EC 4.1.2.13
   D-Fructose 1,6-bisphosphate <-> Dihydroxyacetone phosphate + Glyceraldehyde 3-phosphate  (cytosol)
   Genes: 904732.3.1581_5.peg or 904732.3.821_4.peg

6. Triose-Phosphate Isomerase (TPI), EC 5.3.1.1
   Dihydroxyacetone phosphate <-> Glyceraldehyde 3-phosphate  (cytosol)
   Genes: 904732.3.1470_45.peg

7. Glyceraldehyde-3-Phosphate Dehydrogenase (GAPD), EC 1.2.1.12, 1.2.1.59
   Glyceraldehyde 3-phosphate + Nicotinamide adenine dinucleotide + hydrogenphosphate <-> 3-Phospho-D-glyceroyl phosphate + proton + Nicotinamide adenine dinucleotide - reduced  (cytosol)

8. Acylphosphatase (ACYP), EC 3.6.1.7
   3-Phospho-D-glyceroyl phosphate + Water -> 3-Phospho-D-glycerate + proton + hydrogenphosphate  (cytosol)
   Genes: SA21202_RS17105

9. Phosphoglycerate Kinase (PGK), EC 2.7.2.3
   3-Phospho-D-glycerate + ATP <-> 3-Phospho-D-glyceroyl phosphate + ADP  (cytosol)
   Genes: 904732.3.1471_30.peg

10. D-Glyceraldehyde-3-phosphate:NADP+ oxidoreductase(phosphorylating) (GAPD_NADP), EC 1.2.1.13, 1.2.1.59
   Glyceraldehyde 3-phosphate + Nicotinamide adenine dinucleotide phosphate + hydrogenphosphate <-> 3-Phospho-D-glyceroyl phosphate + proton + Nicotinamide adenine dinucleotide phosphate - reduced  (cytosol)
   Genes: 904732.3.2251_15.peg

11. Phosphoglycerate Mutase (PGM), EC 5.4.2.1, 5.4.2.11, 5.4.2.12
   D-Glycerate 2-phosphate <-> 3-Phospho-D-glycerate  (cytosol)
   Genes: 904732.3.102_33.peg or 904732.3.1469_34.peg

12. Fructose-Bisphosphatase (FBP), EC 3.1.3.11
   D-Fructose 1,6-bisphosphate + Water -> D-Fructose 6-phosphate + hydrogenphosphate  (cytosol)
   Genes: 904732.3.276_9.peg

13. Glucose-6-Phosphate Isomerase (PGI), EC 5.3.1.9
   D-Glucose 6-phosphate <-> D-Fructose 6-phosphate  (cytosol)
   Genes: 904732.3.2469_27.peg

14. Phosphoglucomutase (PGMT), EC 5.4.2.2, 5.4.2.5, 5.4.2.8
   D-Glucose 1-phosphate <-> D-Glucose 6-phosphate  (cytosol)

15. Salicin 6 phosphate glucohydrolase (6PHBG2), EC 3.2.1.86
   Water + Salicin 6-phosphate -> 2-(Hydroxymethyl)phenol + beta-D-glucose 6-phosphate  (cytosol)
   Genes: SA21202_RS09755

16. Arbutin 6-phosphate glucohydrolase (AB6PGH), EC 3.2.1.86
   Arbutin 6-phosphate + Water -> D-Glucose 6-phosphate + Hydroquinone  (cytosol)
   Genes: SA21202_RS09755

17. Arbutin 6-phosphate glucohydrolase (AB6PGH2), EC 3.2.1.86
   Arbutin 6-phosphate + Water -> beta-D-glucose 6-phosphate + Hydroquinone  (cytosol)
   Genes: SA21202_RS09755

18. alcohol dehydrogenase (ethanol) (ALCD2x), EC 1.1.1.1, 1.1.1.71
   Ethanol + Nicotinamide adenine dinucleotide <-> Acetaldehyde + proton + Nicotinamide adenine dinucleotide - reduced  (cytosol)
   Genes: SA21202_RS12610 or SA21202_RS09240

19. Aldehyde Dehydrogenase (Acetaldehyde, NAD) (ALDD2x), EC 1.2.1.3, 1.2.1.5
   Acetaldehyde + Water + Nicotinamide adenine dinucleotide -> Acetate + 2 proton + Nicotinamide adenine dinucleotide - reduced  (cytosol)
   Genes: SA21202_RS08110 or SA21202_RS12135

20. Acetyl Coenzyme A Synthetase (ACS), EC 6.2.1.1
   Acetate + ATP + Coenzyme A -> Acetyl-CoA + AMP + Diphosphate  (cytosol)
   Genes: SA21202_RS15680

21. pyruvate dehydrogenase (dihydrolipoamide) reversible (PDHbr), EC 2.3.1.12
   S-Acetyldihydrolipoamide + Coenzyme A <-> Acetyl-CoA + dihydrolipoamide  (cytosol)
   Genes: SA21202_RS10915

22. pyruvate dehydrogenase (dihydrolipoamide dehydrogenase) (PDHc), EC 1.8.1.4
   dihydrolipoamide + Nicotinamide adenine dinucleotide -> proton + lipoamide + Nicotinamide adenine dinucleotide - reduced  (cytosol)
   Genes: SA21202_RS16125 or SA21202_RS10910 or SA21202_RS12670

23. Thiamin diphosphate carboxylase (THMPPC)
   Acetaldehyde + Thiamine diphosphate <-> Hydroxy ethyl Thiamin diphosphate  (cytosol)
   Genes: SA21202_RS09425

24. aldehyde dehydrogenase D glyceraldehyde NAD (ALDD8x)
   D-Glyceraldehyde + Water + Nicotinamide adenine dinucleotide -> D-glycerate + 2 proton + Nicotinamide adenine dinucleotide - reduced  (cytosol)
   Genes: SA21202_RS08110 or SA21202_RS12135

25. 6-phospho-beta-glucosidase (BGLA1), EC 3.2.1.86
   6-Phospho-beta-D-glucosyl-(1,4)-D-glucose + Water -> D-Glucose 6-phosphate + D-glucose  (cytosol)
   Genes: SA21202_RS09755

26. aldose 1-epimerase (glucose), reversible (GALM1r), EC 5.1.3.3
   beta D-glucose <-> D-glucose  (cytosol)
   Genes: SA21202_RS07245

27. Hexokinase (D-Glucose:ATP) (HEX1), EC 2.7.1.1, 2.7.1.2
   ATP + D-glucose -> ADP + D-Glucose 6-phosphate + proton  (cytosol)
   Genes: SA21202_RS16260

28. Enolase (ENO), EC 4.2.1.11
   D-Glycerate 2-phosphate <-> Water + Phosphoenolpyruvate  (cytosol)
   Genes: 904732.3.1468_3.peg

29. Pyruvate Kinase (PYK), EC 2.7.1.40
   ADP + proton + Phosphoenolpyruvate -> ATP + Pyruvate  (cytosol)
   Genes: 904732.3.2261_36.peg

30. L-Lactate Dehydrogenase (LDH_L), EC 1.1.1.27
   L-lactate + Nicotinamide adenine dinucleotide <-> proton + Nicotinamide adenine dinucleotide - reduced + Pyruvate  (cytosol)
   Genes: SA21202_RS09835 or SA21202_RS08425

31. fructose-1-phosphate kinase (FRUK), EC 2.7.1.56
   ATP + D-Fructose 1-phosphate -> ADP + D-Fructose 1,6-bisphosphate + proton  (cytosol)
   Genes: SA21202_RS13765 and SA21202_RS14905

32. ATPD-glucose 6-phosphotransferase (HEXb), EC 2.7.1.1
   ATP + beta D-glucose -> ADP + beta-D-glucose 6-phosphate + proton  (cytosol)
   Genes: SA21202_RS16260

33. Phosphofructokinase (PFK_2), EC 2.7.1.11
   ATP + D-Tagatose 6-phosphate -> ADP + proton + D-Tagatose 1,6-biphosphate  (cytosol)
   Genes: (SA21202_RS13765 and SA21202_RS14905) or SA21202_RS15505